AGORA2 Escherichia coli KTE228: Vitamin B12 metabolism
Organism: Escherichia coli KTE228
21 reactions and 16 genes.

1. adenosylcobinamide amidohydrolase, EC 3.5.1.90
   adenosyl-cobyric acid + 1-Aminopropan-2-ol <-> Adenosyl cobinamide + H2O  (cytosol)
   Genes: WP_001307158.1
   MetaNetX MNXR81558

2. Adenosyl cobinamide kinase, EC 2.7.1.156
   Adenosyl cobinamide + ATP -> Adenosyl cobinamide phosphate + ADP + H+  (cytosol)
   Genes: A17U_RS18780 or (WP_000951845.1 or A17U_RS05745)
   MetaNetX MNXR81559

3. Adenosyl cobinamide phosphate guanyltransferase, EC 2.7.1.156
   Adenosyl cobinamide phosphate + GTP + H+ -> Adenosine-GDP-cobinamide + Diphosphate  (cytosol)
   Genes: 1181774.3.1046_35.peg
   MetaNetX MNXR356

4. Adenosylcobalamin 5-phosphate synthase, EC 3.1.3.73
   Adenosine-GDP-cobinamide + N1-(alpha-D-ribosyl)-5,6-dimethylbenzimidazole -> Adenosylcobalamin + GMP + H+  (cytosol)
   Genes: 1181774.3.1045_37.peg
   MetaNetX MNXR81563

5. cob(I)alamin adenosyltransferase, EC 2.5.1.17
   ATP + Cob(I)alamin + H+ <-> Adenosylcobalamin + triphosphate(5-)  (cytosol)
   MetaNetX MNXR81874

6. Cobinamide adenyltransferase, EC 2.5.1.17
   ATP + Cobinamide + H+ <-> Adenosyl cobinamide + triphosphate(5-)  (cytosol)
   Genes: A17U_RS02335 or A17U_RS22270
   MetaNetX MNXR81868

7. Adenosyl cobinamide kinase (GTP), EC 2.7.1.156
   Adenosyl cobinamide + GTP -> Adenosyl cobinamide phosphate + GDP + H+  (cytosol)
   Genes: A17U_RS18780 or (WP_000951845.1 or A17U_RS05745)
   MetaNetX MNXR85460

8. adenosylcobinamide-phosphate synthase, EC 6.3.1.10
   adenosyl-cobyric acid + 1-Aminopropan-2-ol + ATP -> Adenosyl cobinamide + ADP + H+ + phosphate  (cytosol)
   Genes: 1181774.3.4920.peg
   MetaNetX MNXR81553

9. adenosylcobinamide-phosphate synthase, EC 6.3.1.10
   adenosyl-cobyric acid + D-1-Aminopropan-2-ol O-phosphate + ATP -> Adenosyl cobinamide phosphate + ADP + H+ + phosphate  (cytosol)
   Genes: 1181774.3.4920.peg
   MetaNetX MNXR469

10. precorrin-4 C11-methyltransferase, EC 2.1.1.133
   S-Adenosyl-L-methionine + cobalt-precorrin 4 -> S-Adenosyl-L-homocysteine + cobalt-precorrin 5 + H+  (cytosol)
   MetaNetX MNXR68568

11. S adenosyl L methionine precorrin 1 C methyltransferase
   S-Adenosyl-L-methionine + Precorrin 1 <-> S-Adenosyl-L-homocysteine + dihydrosirohydrochlorin  (cytosol)
   Genes: A17U_RS11535
   MetaNetX MNXR6043

12. S adenosyl L methionine uroporphyrinogen III C methyltransferase
   S-Adenosyl-L-methionine + Uroporphyrinogen III <-> S-Adenosyl-L-homocysteine + H+ + Precorrin 1  (cytosol)
   Genes: A17U_RS11535
   MetaNetX MNXR5475

13. sirohydrochlorin dehydrogenase (NAD), EC 1.3.1.76, 2.1.1.107
   dihydrosirohydrochlorin + NAD+ -> H+ + NADH + sirohydrochlorin  (cytosol)
   Genes: 1181774.3.2588_1_2.peg or 1181774.3.2588_1_2.peg
   MetaNetX MNXR69898

14. sirohydrochlorin ferrochelatase, EC 2.1.1.107, 1.3.1.76, 4.99.1.4
   Fe2+ + sirohydrochlorin -> 3 H+ + Siroheme  (cytosol)
   Genes: A17U_RS11535
   MetaNetX MNXR69900

15. precorrin-5 C1-methyltransferase, EC 2.1.1.-
   S-Adenosyl-L-methionine + cobalt-precorrin 5 + H2O -> Acetaldehyde + S-Adenosyl-L-homocysteine + cobalt-precorrin 6 + H+  (cytosol)
   MetaNetX MNXR68569

16. Oxygen Independent coproporphyrinogen-III oxidase, EC 1.3.99.22
   2 S-Adenosyl-L-methionine + Coproporphyrinogen III -> 2 CO2 + 2 5-Deoxyadenosine + 2 L-methionine + Protoporphyrinogen IX  (cytosol)
   Genes: A17U_RS08870
   MetaNetX MNXR1273

17. protoporphyrinogen oxidase (anaerobic), EC 1.3.3.4
   3 Fumarate + Protoporphyrinogen IX -> Protoporphyrin + 3 Succinate  (cytosol)
   Genes: A17U_RS08930
   MetaNetX MNXR69778

18. cob(II)yrinic acid a,c-diamide reductase, EC 1.16.8.1
   2 Cob(II)yrinate a,c diamide + NADH -> 2 Cob(I)yrinate a,c diamide + H+ + NAD+  (cytosol)
   MetaNetX MNXR71302

19. cob(I)yrinic acid a,c-diamide adenosyltransferase, EC 2.5.1.17
   ATP + Cob(I)yrinate a,c diamide + H+ -> Adenosyl cobyrinate diamide + triphosphate(5-)  (cytosol)
   Genes: 1181774.3.332_29.peg or 1181774.3.4538_31.peg
   MetaNetX MNXR82082

20. L threonine kinase, EC 2.7.1.177
   ATP + L-threonine -> ADP + H+ + L-Threonine O-3-phosphate  (cytosol)
   MetaNetX MNXR27465

21. alpha-ribazole 5-phosphate phosphatase, EC 3.1.3.-
   N1-(5-Phospho-alpha-D-ribosyl)-5,6-dimethylbenzimidazole + H2O -> phosphate + N1-(alpha-D-ribosyl)-5,6-dimethylbenzimidazole  (cytosol)
   Genes: A17U_RS02720
   MetaNetX MNXR4671

Genes: 1181774.3.1046_35.peg, WP_001307158.1, 1181774.3.4920.peg, A17U_RS18780, WP_000951845.1, A17U_RS05745, 1181774.3.1045_37.peg, A17U_RS02335, A17U_RS22270, A17U_RS08870, 1181774.3.332_29.peg, 1181774.3.4538_31.peg, A17U_RS11535, A17U_RS08930, A17U_RS02720, 1181774.3.2588_1_2.peg